blankName (bsc-life/mteapy): Fatty acid oxidation (part 3 of 3)
Organism: Homo sapiens
483 reactions and 68 genes.

323. MAR03399, EC 3.3.2.9
   (6Z,9Z,12Z,15Z)-octadecatetraenoyl-CoA + H+ + malonyl-CoA -> CO2 + CoA + 3-keto-eicosa-8,11,14,17-all-cis-tetraenoyl-CoA  (endoplasmic reticulum)
   Genes: ELOVL5 or ELOVL1 or ELOVL6 or ELOVL2
   Evidence: PMID 10970790

324. MAR03401, EC 3.1.3.59
   H+ + NADPH + 3-keto-eicosa-8,11,14,17-all-cis-tetraenoyl-CoA <-> NADP+ + 3(S)-hydroxy-all-cis-8,11,14,17-eicosatetraenoyl-CoA  (endoplasmic reticulum)
   Genes: ELOVL1
   Evidence: PMID 10970790

325. MAR03402
   3(S)-hydroxy-all-cis-8,11,14,17-eicosatetraenoyl-CoA <-> H2O + eicosa-(2E,8Z,11Z,14Z,17Z)-pentaenoyl-CoA  (endoplasmic reticulum)
   Genes: ELOVL1
   Evidence: PMID 10970790

326. MAR03395
   H+ + NADPH + eicosa-(2E,8Z,11Z,14Z,17Z)-pentaenoyl-CoA <-> (8Z,11Z,14Z,17Z)-eicosatetraenoyl-CoA + NADP+  (endoplasmic reticulum)
   Genes: ELOVL1
   Evidence: PMID 10970790

327. MAR03500
   (8Z,11Z,14Z,17Z)-eicosatetraenoyl-CoA + H+ + malonyl-CoA -> CO2 + CoA + 3-oxo-docosa-10,13,16,19-all-cis-tetraenoyl-CoA  (endoplasmic reticulum)
   Genes: ELOVL5 or ELOVL1 or ELOVL6 or ELOVL2
   Evidence: PMID 10970790

328. MAR03502, EC 6.2.1.3
   H+ + NADPH + 3-oxo-docosa-10,13,16,19-all-cis-tetraenoyl-CoA <-> NADP+ + 3(S)-hydroxy-docosa-10,13,16,19-all-cis-tetraenoyl-CoA  (endoplasmic reticulum)
   Genes: ELOVL1
   Evidence: PMID 10970790

329. MAR03504
   3(S)-hydroxy-docosa-10,13,16,19-all-cis-tetraenoyl-CoA <-> H2O + trans,cis,cis,cis,cis-2,10,13,16,19-docosapentaenoyl-CoA  (endoplasmic reticulum)
   Genes: ELOVL1
   Evidence: PMID 10970790

330. MAR03499, EC 1.1.1.35
   H+ + NADPH + trans,cis,cis,cis,cis-2,10,13,16,19-docosapentaenoyl-CoA <-> 10,13,16,19-docosatetraenoyl-CoA + NADP+  (endoplasmic reticulum)
   Genes: ELOVL1
   Evidence: PMID 10970790

331. MAR03516
   10,13,16,19-docosatetraenoyl-CoA + H+ + malonyl-CoA -> CO2 + CoA + 3-oxo-tetracosa-12,15,18,21-all-cis-tetraenoyl-CoA  (endoplasmic reticulum)
   Genes: ELOVL5 or ELOVL1 or ELOVL6 or ELOVL2
   Evidence: PMID 10970790

332. MAR03518
   H+ + NADPH + 3-oxo-tetracosa-12,15,18,21-all-cis-tetraenoyl-CoA <-> NADP+ + 3(S)-hydroxy-tetracosa-12,15,18,21-all-cis-tetraenoyl-CoA  (endoplasmic reticulum)
   Genes: ELOVL1
   Evidence: PMID 10970790

333. MAR03474, EC 6.2.1.3
   H+ + NADPH + 3-oxo-tetracosa-9,12,15,18-all-cis-tetraenoyl-CoA <-> NADP+ + 3(S)-hydroxy-tetracosa-12,15,18,21-all-cis-tetraenoyl-CoA  (endoplasmic reticulum)
   Genes: ELOVL1
   Evidence: PMID 10970790
   MetaNetX MNXR103810

334. MAR03479
   3(S)-hydroxy-tetracosa-12,15,18,21-all-cis-tetraenoyl-CoA <-> H2O + 2-trans-9,12,15,18-all-cis-tetracosapentaenoyl-CoA  (endoplasmic reticulum)
   Genes: ELOVL1
   Evidence: PMID 10970790
   MetaNetX MNXR103811

335. MAR03442
   H+ + NADPH + 2-trans-9,12,15,18-all-cis-tetracosapentaenoyl-CoA <-> NADP+ + Tetracosa-9,12,15,18-All-Cis-Tetraenoyl Coenzyme A  (endoplasmic reticulum)
   Genes: ELOVL1
   Evidence: PMID 10970790
   MetaNetX MNXR103806

336. MAR03535
   3(S)-hydroxy-tetracosa-12,15,18,21-all-cis-tetraenoyl-CoA <-> H2O + trans,cis,cis,cis,cis-2,12,15,18,21-tetracosapentaenoyl-CoA  (endoplasmic reticulum)
   Genes: ELOVL1
   Evidence: PMID 10970790
   MetaNetX MNXR103827

337. MAR03507
   H+ + NADPH + trans,cis,cis,cis,cis-2,12,15,18,21-tetracosapentaenoyl-CoA <-> 12,15,18,21-tetracosatetraenoyl-CoA + NADP+  (endoplasmic reticulum)
   Genes: ELOVL1
   Evidence: PMID 10970790
   MetaNetX MNXR103824

338. MAR03404, EC 1.2.1.48
   (5Z,8Z,11Z,14Z,17Z)-eicosapentaenoyl-CoA + H+ + malonyl-CoA -> CO2 + CoA + 3-oxo-docosa-7,10,13,16,19-all-cis-pentaenoyl-CoA  (endoplasmic reticulum)
   Genes: ELOVL5 or ELOVL1 or ELOVL6 or ELOVL2
   Evidence: PMID 10970790

339. MAR03405, EC 6.2.1.24
   H+ + NADPH + 3-oxo-docosa-7,10,13,16,19-all-cis-pentaenoyl-CoA <-> NADP+ + 3(S)-hydroxy-docosa-7,10,13,16,19-all-cis-pentaenoyl-CoA  (endoplasmic reticulum)
   Genes: ELOVL1
   Evidence: PMID 10970790

340. MAR03410, EC 1.2.1.48
   3(S)-hydroxy-docosa-7,10,13,16,19-all-cis-pentaenoyl-CoA <-> H2O + 2-trans-7,10,13,16,19-all-cis-docosahexaenoyl-CoA  (endoplasmic reticulum)
   Genes: ELOVL1
   Evidence: PMID 10970790

341. MAR03403, EC 1.14.11.18
   H+ + NADPH + 2-trans-7,10,13,16,19-all-cis-docosahexaenoyl-CoA <-> (7Z,10Z,13Z,16Z,19Z)-docosapentaenoyl-CoA + NADP+  (endoplasmic reticulum)
   Genes: ELOVL1
   Evidence: PMID 10970790

342. MAR03415, EC 1.1.1.35
   (7Z,10Z,13Z,16Z,19Z)-docosapentaenoyl-CoA + H+ + malonyl-CoA -> CO2 + CoA + 3-oxo-all-cis-6,9,12,15,18-tetracosapentaenoyl-CoA  (endoplasmic reticulum)
   Genes: ELOVL5 or ELOVL1 or ELOVL6 or ELOVL2
   Evidence: PMID 10970790

343. MAR03417, EC 1.3.3.6
   H+ + NADPH + 3-oxo-all-cis-6,9,12,15,18-tetracosapentaenoyl-CoA <-> NADP+ + 3(S)-hydroxy-tetracosa-9,12,15,18,21-all-cis-pentaenoyl-CoA  (endoplasmic reticulum)
   Genes: ELOVL1
   Evidence: PMID 10970790

344. MAR03418, EC 4.2.1.17
   3(S)-hydroxy-tetracosa-9,12,15,18,21-all-cis-pentaenoyl-CoA <-> H2O + 2-trans-9,12,15,18,21-all-cis-tetracosahexaenoyl-CoA  (endoplasmic reticulum)
   Genes: ELOVL1
   Evidence: PMID 10970790

345. MAR03412
   H+ + NADPH + 2-trans-9,12,15,18,21-all-cis-tetracosahexaenoyl-CoA <-> NADP+ + Tetracosa-9,12,15,18,21-All-Cis-Pentaenoyl Coenzyme A  (endoplasmic reticulum)
   Genes: ELOVL1
   Evidence: PMID 10970790

346. MAR03437
   (4Z,7Z,10Z,13Z,16Z,19Z)-docosahexaenoyl-CoA + 3 H+ + NADPH <-> (7Z,10Z,13Z,16Z)-docosatetraenoyl-CoA + NADP+  (cytosol)
   Evidence: PMID 10970790

347. MAR03439
   (7Z,10Z,13Z,16Z)-docosatetraenoyl-CoA + malonyl-CoA -> 3-oxo-tetracosa-9,12,15,18,21-all-cis-pentaenoyl-CoA + CO2 + CoA + H+  (cytosol)
   Genes: ELOVL5 or ELOVL4 or ELOVL6 or ELOVL2
   Evidence: PMID 10970790

348. MAR03438
   (4Z,7Z,10Z,13Z,16Z,19Z)-docosahexaenoyl-CoA + 3 H+ + NADPH <-> (7Z,10Z,13Z,16Z)-docosatetraenoyl-CoA + NADP+  (endoplasmic reticulum)
   Genes: ELOVL1
   Evidence: PMID 10970790

349. MAR03440, EC 1.1.1.50
   (7Z,10Z,13Z,16Z)-docosatetraenoyl-CoA + malonyl-CoA -> CO2 + CoA + H+ + 3-oxo-all-cis-6,9,12,15,18-tetracosapentaenoyl-CoA  (endoplasmic reticulum)
   Genes: ELOVL5 or ELOVL1 or ELOVL6 or ELOVL2
   Evidence: PMID 10970790

350. MAR03441
   2-trans-9,12,15,18-all-cis-tetracosapentaenoyl-CoA + H+ + NADPH <-> NADP+ + Tetracosa-9,12,15,18-All-Cis-Tetraenoyl Coenzyme A  (cytosol)
   Evidence: PMID 10970790
   MetaNetX MNXR103806

351. MAR03443, EC 1.1.1.145
   arachidonyl-CoA + H+ + malonyl-CoA -> CO2 + CoA + 3-oxo-docosa-7,10,13,16-all-cis-tetraenoyl-CoA  (endoplasmic reticulum)
   Genes: ELOVL5 or ELOVL1 or ELOVL6 or ELOVL2
   Evidence: PMID 10970790

352. MAR03451
   H+ + NADPH + 3-oxo-docosa-7,10,13,16-all-cis-tetraenoyl-CoA <-> NADP+ + 3(S)-hydroxy-docosa-7,10,13,16-all-cis-tetraenoyl-CoA  (endoplasmic reticulum)
   Genes: ELOVL1
   Evidence: PMID 10970790

353. MAR03465
   3(S)-hydroxy-docosa-7,10,13,16-all-cis-tetraenoyl-CoA <-> H2O + (2E,7Z,10Z,13Z,16Z)-docosapentaenoyl-CoA  (endoplasmic reticulum)
   Genes: ELOVL1
   Evidence: PMID 10970790

354. MAR03485
   H+ + linoleoyl-CoA + malonyl-CoA -> CO2 + CoA + 3-oxoeicosa-cis,cis-11,14-dienoyl-CoA  (endoplasmic reticulum)
   Genes: ELOVL5 or ELOVL1 or ELOVL6 or ELOVL2
   Evidence: PMID 10970790

355. MAR03487
   H+ + NADPH + 3-oxoeicosa-cis,cis-11,14-dienoyl-CoA <-> NADP+ + (3S)-hydroxy-eicosa-cis,cis-11,14-dienoyl-CoA  (endoplasmic reticulum)
   Genes: ELOVL1
   Evidence: PMID 10970790

356. MAR03490
   (3S)-hydroxy-eicosa-cis,cis-11,14-dienoyl-CoA <-> H2O + trans,cis,cis-2,11,14-eicosatrienoyl-CoA  (endoplasmic reticulum)
   Genes: ELOVL1
   Evidence: PMID 10970790

357. MAR03492
   H+ + NADPH + trans,cis,cis-2,11,14-eicosatrienoyl-CoA <-> (11Z,14Z)-eicosadienoyl-CoA + NADP+  (endoplasmic reticulum)
   Genes: ELOVL1
   Evidence: PMID 10970790

358. Enoyl Coenzyme A Hydratase, EC 4.2.1.17
   3alpha,7alpha,12alpha-trihydroxy-5beta-cholest-24-enoyl-CoA + H2O <-> 24(R),25(R)-Varanoyl Coenzyme A  (mitochondria)
   Genes: HADHA or EHHADH or ECHS1 or HADHB
   Evidence: PMID 10709654

359. 3-Hydroxyacyl Coenzyme A Dehydrogenase, EC 1.1.1.35
   NAD+ + 24(R),25(R)-Varanoyl Coenzyme A <-> H+ + NADH + 24-Oxo-25(R)-Trihydroxycoprostanoyl Coenzyme A  (mitochondria)
   Genes: HSD17B10 or EHHADH or HSD17B4 or HADH
   Evidence: PMID 10709654

360. Enoyl Coenzyme A Hydratase, EC 4.2.1.17
   3alpha,7alpha,12alpha-trihydroxy-5beta-cholest-24-enoyl-CoA + H2O <-> 24(R),25(R)-Varanoyl Coenzyme A  (peroxisome)
   Genes: EHHADH
   Evidence: PMID 10709654

361. 3-Hydroxyacyl Coenzyme A Dehydrogenase, EC 1.1.1.35
   NAD+ + 24(R),25(R)-Varanoyl Coenzyme A <-> H+ + NADH + 24-Oxo-25(R)-Trihydroxycoprostanoyl Coenzyme A  (peroxisome)
   Genes: EHHADH or HSD17B4
   Evidence: PMID 10709654

362. 3-Hydroxyacyl Coenzyme A Dehydrogenase, EC 1.1.1.35
   NAD+ + 24(R),25(R)-Varanoyl Coenzyme A <-> H+ + NADH + 24-Oxo-25(R)-Trihydroxycoprostanoyl Coenzyme A  (cytosol)
   Evidence: PMID 10709654
   MetaNetX MNXR103850

363. Acyl Coenzyme A Oxidase, EC 1.3.3.6
   O2 + Cis-6-Dodecenoyl Coenzyme A -> H2O2 + trans,cis-lauro-2,6-dienoyl-CoA  (peroxisome)
   Genes: ACOX3 or ACOX1 or ACOX2
   Evidence: PMID 11356164, 7775433

364. 3-Hydroxyacyl Coenzyme A Dehydrogenase, EC 1.1.1.35
   H+ + NADPH + 2-trans-4-cis-decadienoyl-CoA <-> NADP+ + trans-3-decenoyl-CoA  (cytosol)
   Genes: HSD17B10
   Evidence: PMID 11356164, 7775433

365. Transport of 2-Methylcrotonoyl Coenzyme A into Cytosol
   tiglyl-CoA [mitochondria] <-> tiglyl-CoA [cytosol]
   Genes: DBI
   Evidence: PMID 20511713, 11859412, 16908521, 8001684
   MetaNetX MNXR94807

366. Transport of (R)-3-Hydroxybutanoyl Coenzyme A into Cytosol
   (R)-3-hydroxybutanoyl-CoA [mitochondria] <-> (R)-3-hydroxybutanoyl-CoA [cytosol]
   Genes: DBI
   Evidence: PMID 20511713, 11859412, 16908521, 8001684
   MetaNetX MNXR94892

367. Transport of Decanoate (N-C10:0) into the E.R. by Diffusion
   decanoic acid [cytosol] <-> decanoic acid [endoplasmic reticulum]
   Evidence: PMID 20086080, 16829065, 19801636, 10446294
   MetaNetX MNXR97181

368. Fatty Acid Omega Oxidation (Mc10->W-Ohmc10), Endoplasmatic Reticulum
   H+ + NADPH + O2 + decanoic acid -> H2O + NADP+ + W-Hydroxydecanoicacid  (endoplasmic reticulum)
   Genes: CYP4F2 and CYP4F3
   Evidence: PMID 8596483
   MetaNetX MNXR99380

369. Transport of W-Hydroxydecanoic Acid by Diffusion
   W-Hydroxydecanoicacid [endoplasmic reticulum] <-> W-Hydroxydecanoicacid [cytosol]
   Evidence: PMID 10331655, 11478366
   MetaNetX MNXR102185

370. Fatty Acid Omega Oxidation (W-Ohmc10->Dc10)
   H2O + 2 NAD+ + W-Hydroxydecanoicacid -> 3 H+ + 2 NADH + Sebacicacid  (cytosol)
   Genes: ALDH3A2 and ADH5
   MetaNetX MNXR99381

371. Activation of Sebacic Acidd
   ATP + CoA + Sebacicacid -> AMP + PPi + Sebacoyl Coenzyme A  (cytosol)
   Evidence: PMID 16103133
   MetaNetX MNXR104305

372. Transport of Sebacic Acid into Cytosol (Diffusion)
   Sebacicacid [peroxisome] <-> Sebacicacid [cytosol]
   Evidence: PMID 20086080, 16829065, 19801636, 10446294
   MetaNetX MNXR104306

373. Absorption Or Uptake of 13-Docosenoic Acid into Cells
   ATP [cytosol] + cis-erucic acid [extracellular] + CoA [cytosol] -> AMP [cytosol] + PPi [cytosol] + 13-Docosenoyl Coenzyme A [cytosol]
   Genes: SLC27A5 or SLC27A6 or SLC27A1 or SLC27A2 or SLC27A3 or SLC27A4
   Evidence: PMID 16868315, 17901542, 16357361, 17495600

374. Transport of Docosanoic Acid by Diffusion
   behenic acid [cytosol] <-> behenic acid [endoplasmic reticulum]
   Evidence: PMID 10331655, 11478365

375. Fatty Acid Omega Oxidation by Hydroxylases (C22->C22Dc), Endoplasmatic Reticulum
   behenic acid + 2 H+ + 3 NADPH + 3 O2 -> 4 H2O + 3 NADP+ + Docosanedioicacid  (endoplasmic reticulum)
   Genes: CYP4F2 and CYP4F3
   Evidence: PMID 15716582, 19783438

376. Transport of Docosanedioic Acid by Diffusion
   Docosanedioicacid [endoplasmic reticulum] <-> Docosanedioicacid [cytosol]
   Evidence: PMID 10331655, 11478366

377. Excretion of Docosanedioic Acid
   Docosanedioicacid [cytosol] <-> Docosanedioicacid [extracellular]
   Evidence: PMID 15716582

378. Fatty Acid Omega Oxidation (C22->W-Ohc22), Endoplasmatic Reticulum
   behenic acid + NADPH + O2 -> H2O + NADP+ + W-Hydroxydocosanoicacid  (endoplasmic reticulum)
   Genes: CYP4F2 and CYP4F3
   Evidence: PMID 15716582, 19783438

379. Transport of W-Hydroxydocosanoic Acid by Diffusion
   W-Hydroxydocosanoicacid [endoplasmic reticulum] <-> W-Hydroxydocosanoicacid [cytosol]
   Evidence: PMID 10331655, 11478366

380. Fatty Acid Omega Oxidation (W-Ohc22->C22Dc)
   H2O + 2 NAD+ + W-Hydroxydocosanoicacid -> 2 H+ + 2 NADH + Docosanedioicacid  (cytosol)
   Genes: ALDH3A2 and ADH5
   Evidence: PMID 15716582

381. Fatty Acid Beta Oxidation (C10:1->C8:0), Peroxisomal
   (2E)-decenoyl-CoA + CoA + H2O + NAD+ -> acetyl-CoA + H+ + NADH + octanoyl-CoA  (peroxisome)
   Genes: ACAA1 and EHHADH and HSD17B4
   Evidence: PMID 20558530

382. Fatty Acid Beta Xoidation (C12:1->C10), Peroxisomal
   (2E)-dodecenoyl-CoA + CoA + H2O + NAD+ -> acetyl-CoA + decanoyl-CoA + H+ + NADH  (peroxisome)
   Genes: ACAA1 and EHHADH and HSD17B4
   Evidence: PMID 10709653, 11296696, 11330072, 16766224

383. Fatty Acid Alpha Oxidation (2-Hydroxyphytanoyl Coenzyme A) (NADP), Peroxisomal
   2-hydroxyphytanoyl-CoA + H2O + NADP+ -> formyl-CoA + 2 H+ + NADPH + pristanic acid  (peroxisome)
   Genes: ALDH3A2 and HACL1
   Evidence: PMID 11356164, 8144536
   MetaNetX MNXR99292

384. Fatty Acid Alpha Oxidation (2-Hydroxyphytanoyl Coenzyme A) (NAD), Peroxisomal
   2-hydroxyphytanoyl-CoA + H2O + NAD+ -> formyl-CoA + 2 H+ + NADH + pristanic acid  (peroxisome)
   Genes: ALDH3A2 and HACL1
   Evidence: PMID 11591435
   MetaNetX MNXR99293

385. Fatty Acid Omega Oxidation (C16->W-Ohc16), Endoplasmatic Reticulum
   H+ + NADPH + O2 + palmitate -> H2O + NADP+ + 16-hydroxyhexadecanoic acid  (endoplasmic reticulum)
   Genes: CYP4F2 and CYP4F3
   Evidence: PMID 4703570, 9827430, 15060085

386. Transport of W-Hydroxypalmitic Acid by Diffusion
   16-hydroxyhexadecanoic acid [endoplasmic reticulum] <-> 16-hydroxyhexadecanoic acid [cytosol]
   Evidence: PMID 10331655, 11478366

387. Fatty Acid Omega Oxidation (W-Ohc16->C16Dc)
   16-hydroxyhexadecanoic acid + H2O + 2 NAD+ -> 3 H+ + 2 NADH + Hexadecanediocacid  (cytosol)
   Genes: ALDH3A2 and ADH5
   Evidence: PMID 15060085, 4062873

388. Transport of Hexadecanedioc Acid by Diffusion
   Hexadecanediocacid [cytosol] <-> Hexadecanediocacid [endoplasmic reticulum]
   Evidence: PMID 10331655, 11478366

389. Fatty Acid Activation (C16Dc), Endoplasmatic Reticulum
   ATP + CoA + Hexadecanediocacid -> AMP + PPi + Hexadecanedioyl Coenzyme A  (endoplasmic reticulum)
   Genes: ACSL5
   Evidence: PMID 15060085, 4062873

390. Transport of Hexadecanedioyl Coa
   Hexadecanedioyl Coenzyme A [endoplasmic reticulum] <-> Hexadecanedioyl Coenzyme A [cytosol]
   Genes: DBI
   Evidence: PMID 20511713, 11859412, 16908521, 8001684

391. Transport of Hexadecanedioyl Coa
   Hexadecanedioyl Coenzyme A [endoplasmic reticulum] -> Hexadecanedioyl Coenzyme A [peroxisome]
   Genes: DBI
   Evidence: PMID 20511713, 11859412, 16908521, 8001684

392. Fatty Acid Beta Oxidation (C16Dc->C14Dc), Peroxisomal
   CoA + H2O + NAD+ + O2 + Hexadecanedioyl Coenzyme A -> acetyl-CoA + H+ + H2O2 + NADH + Tetradecanedioyl Coenzyme A  (peroxisome)
   Genes: ACAA1 and EHHADH and HSD17B4 and ACOX1
   Evidence: PMID 15060085, 9827430

393. Fatty Acid Beta Oxidation (C14Dc->C12Dc), Peroxisomal
   CoA + H2O + NAD+ + O2 + Tetradecanedioyl Coenzyme A -> acetyl-CoA + H+ + H2O2 + NADH + Dodecanedioyl Coenzyme A  (peroxisome)
   Genes: ACAA1 and EHHADH and HSD17B4 and ACOX1
   Evidence: PMID 15060085, 9827430, 12651823

394. Thioesterification of Dodecanedioyl Coenzyme A for Release into Cytosol
   H2O + Dodecanedioyl Coenzyme A -> CoA + H+ + Dodecanedioic Acid  (peroxisome)
   Genes: ACOT8
   Evidence: PMID 15007068, 18538142, 16141203

395. Transport of Dodecanedioic Acid by Diffusion
   Dodecanedioic Acid [peroxisome] <-> Dodecanedioic Acid [cytosol]
   Evidence: PMID 20086080, 16829065, 19801636, 10446294

396. Activation of Dodecanedioic Acid
   ATP + CoA + Dodecanedioic Acid -> AMP + PPi + Dodecanedioyl Coenzyme A  (cytosol)
   Evidence: PMID 16103133

397. Fatty Acid Beta Oxidation (C12Dc->C10Dc), Peroxisomal
   CoA + H2O + NAD+ + O2 + Dodecanedioyl Coenzyme A -> acetyl-CoA + H+ + H2O2 + NADH + Sebacoyl Coenzyme A  (peroxisome)
   Genes: ACAA1 and EHHADH and HSD17B4 and ACOX1
   Evidence: PMID 15060085, 9827430, 20543534

398. Fatty Acid Beta Oxidation (C10Dc->C8Dc)
   CoA + H2O + NAD+ + O2 + Sebacoyl Coenzyme A -> acetyl-CoA + H+ + H2O2 + NADH + Suberyl Coenzyme A  (peroxisome)
   Genes: ACAA1 and EHHADH and HSD17B4 and ACOX1
   Evidence: PMID 15060085, 9827430

399. Fatty Acid Beta Oxidation (C8Dc->C6Dc), Peroxisomal
   CoA + H2O + NAD+ + O2 + Suberyl Coenzyme A -> acetyl-CoA + H+ + H2O2 + NADH + Adipoyl Coenzyme A  (peroxisome)
   Genes: ACAA1 and EHHADH and HSD17B4 and ACOX1
   Evidence: PMID 15060085, 9827430

400. Production of Adipoyl Carnitine
   L-carnitine + Adipoyl Coenzyme A <-> CoA + Adipoyl Carnitine  (peroxisome)
   Genes: CROT
   Evidence: PMID 15060085, 18264800, 20560540
   MetaNetX MNXR95475

401. Thioesterification of Adipoyl Coenzyme A for Release into Cytosol
   H2O + Adipoyl Coenzyme A -> CoA + H+ + Adipic Acid  (peroxisome)
   Genes: ACOT8
   Evidence: PMID 15007068, 18538142, 16141203
   MetaNetX MNXR95476

402. Transport into Cytosol (Diffusion)
   Adipic Acid [peroxisome] <-> Adipic Acid [cytosol]
   Evidence: PMID 20086080, 16829065, 19801636, 10446294
   MetaNetX MNXR95474

403. Activation of Adipic Acid for Formation of Adipoyl Carnitine
   ATP + CoA + Adipic Acid -> AMP + PPi + Adipoyl Coenzyme A  (cytosol)
   Evidence: PMID 16103133
   MetaNetX MNXR95473

404. Fatty Acid Beta Oxidation (C6Dc->C4Dc), Peroxisomal
   CoA + H2O + NAD+ + O2 + Adipoyl Coenzyme A -> acetyl-CoA + H+ + H2O2 + NADH + succinyl-CoA  (peroxisome)
   Genes: ACAA1 and EHHADH and HSD17B4 and ACOX1
   Evidence: PMID 15060085, 9827430

405. Production of Succinyl Carnitine
   L-carnitine + succinyl-CoA <-> CoA + Succinyl Carnitine  (peroxisome)
   Genes: CROT
   Evidence: PMID 15060085, 18264800, 20560540
   MetaNetX MNXR104616

406. Thioesterification of Succinyl Coenzyme A for Release into Cytosol
   H2O + succinyl-CoA -> CoA + H+ + succinate  (peroxisome)
   Genes: ACOT8 or ACOT4
   Evidence: PMID 15007068, 18538142, 16141203
   Rhea 11517, 11516; MetaNetX MNXR104617

407. Formation of 3-Hydroxy-Adipoyl Coa, EC 1.3.3.6, 4.2.1.17
   H2O + O2 + Adipoyl Coenzyme A -> H2O2 + 3-Hydroxy-Adipoyl Coenzyme A  (peroxisome)
   Genes: (EHHADH and ACOX1) or (ECH1 and ACOX1)
   Evidence: PMID 2739576
   Note: https://www.springer.com/gp/book/9789400957800

408. Formation of 3-Hydroxy-Adipate
   H2O + 3-Hydroxy-Adipoyl Coenzyme A -> CoA + H+ + 3-Hydroxy-Adipate  (peroxisome)
   Evidence: PMID 2739576
   Note: https://www.springer.com/gp/book/9789400957800

409. Thioesterification of Suberyl Coenzyme A for Release into Cytosol
   H2O + Suberyl Coenzyme A -> CoA + H+ + Suberic Acid  (peroxisome)
   Genes: ACOT8
   Evidence: PMID 15007068, 18538142, 16141203
   MetaNetX MNXR104277

410. Transport of Suberic Acid into Cytosol (Diffusion)
   Suberic Acid [peroxisome] <-> Suberic Acid [cytosol]
   Evidence: PMID 20086080, 16829065, 19801636, 10446294
   MetaNetX MNXR104609

411. Activation of Suberic Acid for Formation of Suberyl Carnitine
   ATP + CoA + Suberic Acid -> AMP + PPi + Suberyl Coenzyme A  (cytosol)
   Evidence: PMID 16103133
   MetaNetX MNXR104610

412. Production of Suberyl Carnitine
   L-carnitine + Suberyl Coenzyme A <-> CoA + Suberyl Carnitine  (peroxisome)
   Genes: CROT
   Evidence: PMID 15060085, 18264800, 20560540
   MetaNetX MNXR96430

413. Formation of 3-Hydoxy-Suberyl Coa, EC 1.3.3.6, 4.2.1.17
   H2O + O2 + Suberyl Coenzyme A -> H2O2 + 3-Hydoxy-Suberyl Coenzyme A  (peroxisome)
   Genes: (EHHADH and ACOX1) or (ECH1 and ACOX1)

414. Formation of 3-Hydoxy-Suberic Acid
   H2O + 3-Hydoxy-Suberyl Coenzyme A -> CoA + H+ + 3-Hydoxy-Suberic Acid  (peroxisome)

415. Production of Sebacoyl Carnitine
   L-carnitine + Sebacoyl Coenzyme A <-> CoA + Sebacoyl Carnitine  (peroxisome)
   Genes: CROT
   Evidence: PMID 15060085, 18264800, 20560540
   MetaNetX MNXR96375

416. Thioesterification of Sebacoylcoa for Release into Cytosol
   H2O + Sebacoyl Coenzyme A -> CoA + H+ + Sebacicacid  (peroxisome)
   Genes: ACOT8
   Evidence: PMID 15007068, 18538142, 16141203
   MetaNetX MNXR104307

417. Formation of 3-Hydroxy-Sebacoyl Coa, EC 1.3.3.6, 4.2.1.17
   H2O + O2 + Sebacoyl Coenzyme A -> H2O2 + 3-Hydroxy-Sebacoyl Coenzyme A  (peroxisome)
   Genes: (EHHADH and ACOX1) or (ECH1 and ACOX1)
   Evidence: PMID 8295400, 14708889, 1444166

418. Formation of 3-Hydroxy-Sebacic Acid
   H2O + 3-Hydroxy-Sebacoyl Coenzyme A -> CoA + H+ + 3-Hydroxy-Sebacic Acid  (peroxisome)
   Evidence: PMID 8295400, 14708889, 1444166

419. Production of Dodecanedioyl Carnitine
   L-carnitine + Dodecanedioyl Coenzyme A <-> CoA + Dodecanedioyl Carnitine  (peroxisome)
   Genes: CROT
   Evidence: PMID 15060085, 18264800, 20560540

420. Fatty Acid Beta Oxidation (C17->C15), Mitochondrial
   CoA + FAD + H2O + heptadecanoyl-CoA + NAD+ -> acetyl-CoA + FADH2 + H+ + NADH + pentadecanoyl-CoA  (mitochondria)
   Genes: ACADVL and HADHA and HADHB
   Evidence: PMID 18391478
   MetaNetX MNXR99311

421. Beta Oxidation of Long Chain Fatty Acid (Odd Chain), EC 1.3.99.3
   6 CoA + 6 FAD + 6 H2O + 6 NAD+ + pentadecanoyl-CoA -> 6 acetyl-CoA + 6 FADH2 + 6 H+ + 6 NADH + propanoyl-CoA  (mitochondria)
   Genes: ACADM or ACADS
   Evidence: PMID 2565344
   MetaNetX MNXR99291

422. Fatty Acid Beta Oxidation (C15->C13), Mitochondrial
   CoA + FAD + H2O + NAD+ + pentadecanoyl-CoA -> acetyl-CoA + FADH2 + H+ + NADH + tridecanoyl-CoA  (mitochondria)
   Genes: ACADVL and HADHA and HADHB
   Evidence: PMID 18391478

423. Fatty Acid Beta Oxidation (C13->C11), Mitochondrial
   CoA + FAD + H2O + NAD+ + tridecanoyl-CoA -> acetyl-CoA + FADH2 + H+ + NADH + undecanoyl-CoA  (mitochondria)
   Genes: ACADVL and HADHA and HADHB
   Evidence: PMID 18391478

424. Fatty Acid Beta Oxidation (C11->C9), Mitochondrial
   CoA + FAD + H2O + NAD+ + undecanoyl-CoA -> acetyl-CoA + FADH2 + H+ + NADH + nonanoyl-CoA  (mitochondria)
   Genes: ACADM and ECHS1 and HADH and ACAA2
   Evidence: PMID 18391478

425. Fatty Acid Beta Oxidation (C9->C7), Mitochondrial
   CoA + FAD + H2O + NAD+ + nonanoyl-CoA -> acetyl-CoA + FADH2 + H+ + heptanoyl-CoA + NADH  (mitochondria)
   Genes: ACADM and ECHS1 and HADH and ACAA2
   Evidence: PMID 18391478

426. Fatty Acid Beta Oxidation (C7->C5), Mitochondrial
   CoA + FAD + H2O + heptanoyl-CoA + NAD+ -> acetyl-CoA + FADH2 + H+ + NADH + pentanoyl-CoA  (mitochondria)
   Genes: ACADM and ECHS1 and HADH and ACAA2
   Evidence: PMID 18391478

427. Fatty Acid Beta Oxidation (C5->C3), Mitochondrial
   CoA + FAD + H2O + NAD+ + pentanoyl-CoA -> acetyl-CoA + FADH2 + H+ + NADH + propanoyl-CoA  (mitochondria)
   Genes: ACADS and ECHS1 and HADH and ACAA2
   Evidence: PMID 10200137

428. Fatty Acid Beta Oxidation (C22:5->C22:6), Mitochondrial
   (4Z,7Z,10Z,13Z,16Z)-docosapentaenoyl-CoA + FAD -> FADH2 + 2,4,7,10,13,16-Docosahexenoyl Coenzyme A  (mitochondria)
   Genes: ACADVL
   Evidence: PMID 17374501

429. Fatty Acid Beta Oxidation (C22:6->C22:5), Mitochondrial
   H+ + NADPH + 2,4,7,10,13,16-Docosahexenoyl Coenzyme A -> NADP+ + 3,7,10,13,16-Docosapentenoyl Coenzyme A  (mitochondria)
   Genes: DECR1
   Evidence: PMID 7818482

430. Isomerization (C22:5), Mitochondrial
   3,7,10,13,16-Docosapentenoyl Coenzyme A -> 2,7,10,13,16-Docosapentenoyl Coenzyme A  (mitochondria)
   Genes: ECI1
   Evidence: PMID 15351645

431. Fatty Acid Beta Oxidation (C22:5->C20:4), Mitochondrial
   CoA + H2O + NAD+ + 2,7,10,13,16-Docosapentenoyl Coenzyme A -> acetyl-CoA + H+ + NADH + 5,8,11,14-Eicosatetraenoyl Coenzyme A  (mitochondria)
   Genes: HADHA and HADHB
   Evidence: PMID 20195903, 20490924, 17143551

432. Fatty Acid Beta Oxidation (C20:4->C18:4), Mitochondrial
   CoA + FAD + H2O + NAD+ + 5,8,11,14-Eicosatetraenoyl Coenzyme A -> acetyl-CoA + FADH2 + H+ + NADH + 3,6,9,12-Octadecatetraenoyl Coenzyme A  (mitochondria)
   Genes: ACADVL and HADHA and HADHB
   Evidence: PMID 20195903, 20490924, 17143551

433. Isomerization of (C18:4), Mitochondrial
   3,6,9,12-Octadecatetraenoyl Coenzyme A -> 2,6,9,12-Octadecatetraenoyl Coenzyme A  (mitochondria)
   Genes: ECI1
   Evidence: PMID 15351645

434. Fatty Acid Beta Oxidation (C18:4->C16:3), Mitochondrial
   CoA + H2O + NAD+ + 2,6,9,12-Octadecatetraenoyl Coenzyme A -> acetyl-CoA + H+ + NADH + 4,7,10-Hexadecatrienoyl Coenzyme A  (mitochondria)
   Genes: HADHA and HADHB
   Evidence: PMID 20195903, 20490924, 17143551

435. Fatty Acid Beta Oxidation (C22:6->C22:7), Mitochondrial
   (4Z,7Z,10Z,13Z,16Z,19Z)-docosahexaenoyl-CoA + FAD -> FADH2 + 2,4,7,10,13,16,19-Docosaheptenoyl Coenzyme A  (mitochondria)
   Genes: ACADVL
   Evidence: PMID 17374501

436. Fatty Acid Beta Oxidation (C22:7->C22:6), Mitochondrial
   H+ + NADPH + 2,4,7,10,13,16,19-Docosaheptenoyl Coenzyme A -> NADP+ + 3,7,10,13,16,19-Docosahexenoyl Coenzyme A  (mitochondria)
   Genes: DECR1
   Evidence: PMID 7818482

437. Isomerization (C22:6), Mitochondrial
   3,7,10,13,16,19-Docosahexenoyl Coenzyme A -> 2,7,10,13,16,19-Docosahexenoyl Coenzyme A  (mitochondria)
   Genes: ECI1
   Evidence: PMID 15351645

438. Fatty Acid Beta Oxidation (C22:6->C20:5), Mitochondrial
   CoA + H2O + NAD+ + 2,7,10,13,16,19-Docosahexenoyl Coenzyme A -> acetyl-CoA + H+ + NADH + 5,8,11,14,17-Eicosapentenoyl Coenzyme A  (mitochondria)
   Genes: ACADVL and HADHA and HADHB
   Evidence: PMID 20195903, 20490924, 17143551

439. Fatty Acid Beta Oxidation (C20:5->C18:5), Mitochondrial
   CoA + FAD + H2O + NAD+ + 5,8,11,14,17-Eicosapentenoyl Coenzyme A -> acetyl-CoA + FADH2 + H+ + NADH + 3,6,9,12,15-Octadecapentenoyl Coenzyme A  (mitochondria)
   Genes: ACADVL and HADHA and HADHB
   Evidence: PMID 20195903, 20490924, 17143551

440. Isomerization (C18:5), Mitochondrial
   3,6,9,12,15-Octadecapentenoyl Coenzyme A -> 2,6,9,12,15-Octadecapentenoyl Coenzyme A  (mitochondria)
   Genes: ECI1
   Evidence: PMID 15351645

441. Fatty Acid Beta Oxidation (C18:5->C16:4), Mitochondrial
   CoA + H2O + NAD+ + 2,6,9,12,15-Octadecapentenoyl Coenzyme A -> acetyl-CoA + H+ + NADH + 4,7,10,13-Hexadecatetraenoyl Coenzyme A  (mitochondria)
   Genes: ACADVL and HADHA and HADHB
   Evidence: PMID 20195903, 20490924, 17143551

442. Hydrolysis of 5, 8, 11, 14, 17-Eicosapentenoylcoa to 5, 8, 11, 14, 17-Eicosapentenoic Acid, EC 3.1.2.2
   H2O + 5,8,11,14,17-Eicosapentenoyl Coenzyme A -> CoA + H+ + 5,8,11,14,17-Eicosapentenoic Acid  (mitochondria)
   Genes: ACOT7 or ACOT8 or ACOT13 or ACOT2
   Evidence: PMID 11755680

443. Fatty Acid Beta Oxidation (C24:1->C22:1), Peroxisomal
   (15Z)-tetracosenoyl-CoA + CoA + H2O + NAD+ + O2 -> acetyl-CoA + H+ + H2O2 + NADH + 13-Docosenoyl Coenzyme A  (peroxisome)
   Genes: ACAA1 and EHHADH and HSD17B4 and ACOX1
   Evidence: PMID 20626744

444. Fatty Acid Beta Oxidation (C22:1->C20:1), Peroxisomal
   CoA + H2O + NAD+ + O2 + 13-Docosenoyl Coenzyme A -> acetyl-CoA + H+ + H2O2 + NADH + 11-Eicosenoyl Coenzyme A  (peroxisome)
   Genes: ACAA1 and EHHADH and HSD17B4 and ACOX1
   Evidence: PMID 20626744

445. Fatty Acid Beta Xoidation (C20:1->C18:1), Peroxisomal
   CoA + H2O + NAD+ + O2 + 11-Eicosenoyl Coenzyme A -> acetyl-CoA + H+ + H2O2 + NADH + 9-Octadecenoyl Coenzyme A  (peroxisome)
   Genes: ACAA1 and EHHADH and HSD17B4 and ACOX1
   Evidence: PMID 20626744, 3821403

446. Fatty Acid Beta Xoidation (C18:1->C16:1), Peroxisomal
   CoA + H2O + NAD+ + O2 + 9-Octadecenoyl Coenzyme A -> 7-hexadecenoyl-CoA + acetyl-CoA + H+ + H2O2 + NADH  (peroxisome)
   Genes: ACAA1 and EHHADH and HSD17B4 and ACOX1
   Evidence: PMID 10709653, 11296696, 11330072, 16766224, 3821403

447. Fatty Acid Beta Xoidation (C16:1->C14:1), Peroxisomal
   7-hexadecenoyl-CoA + CoA + H2O + NAD+ + O2 -> 5-tetradecenoyl-CoA + acetyl-CoA + H+ + H2O2 + NADH  (peroxisome)
   Genes: ACAA1 and EHHADH and HSD17B4 and ACOX1
   Evidence: PMID 10709653, 11296696, 11330072, 16766224

448. Fatty Acid Beta Xoidation (C14:1->C12:1), Peroxisomal
   5-tetradecenoyl-CoA + CoA + H2O + NAD+ + O2 -> (3Z)-dodecenoyl-CoA + acetyl-CoA + H+ + H2O2 + NADH  (peroxisome)
   Genes: ACAA1 and EHHADH and HSD17B4 and ACOX1
   Evidence: PMID 10709653, 11296696, 11330072, 16766224

449. Fatty Acid Beta Oxidation (C5->C5Oh), Mitochondrial
   3-methylcrotonyl-CoA + H2O -> 3-Hydroxyisovaleryl Coenzyme A  (mitochondria)
   Genes: AUH
   Evidence: PMID 8582058
   Rhea 31081, 31079

450. Transport of 3-Hydroxyisovalerylcoa from Mitochondria into the Cytosol
   3-Hydroxyisovaleryl Coenzyme A [mitochondria] <-> 3-Hydroxyisovaleryl Coenzyme A [cytosol]
   Genes: DBI
   Evidence: PMID 20511713, 11859412, 16908521, 8001684

451. Fatty Acid Beta Oxidation (C9Br->C7Br), Mitochondrial
   CoA + FAD + H2O + NAD+ + 4,8-Dimethylnonanoyl Coenzyme A -> acetyl-CoA + FADH2 + H+ + NADH + 2,6-Dimethyl Heptanoyl Coenzyme A  (mitochondria)
   Evidence: PMID 9469587, 9714723, 11591435

452. Fatty Acid Beta Oxidation Trans (C18:2->C16:2), Mitochondrial
   (6Z,9Z)-octadecadienoyl-CoA + CoA + FAD + H2O + NAD+ -> acetyl-CoA + FADH2 + H+ + NADH + Trans7,10-Hexadecadienoyl Coenzyme A  (mitochondria)
   Genes: ACADVL and HADHA and HADHB
   Evidence: PMID 20195903, 20490924, 17143551

453. Fatty Acid Beta Oxidation (C16:2->C16:2Oh), Mitochondrial
   FAD + H2O + Trans7,10-Hexadecadienoyl Coenzyme A -> FADH2 + 3-Hydroxy Trans7,10-Hexadecadienoyl Coenzyme A  (mitochondria)
   Genes: ACADVL and HADHA
   Evidence: PMID 21281499

454. Transport of 3-Hydroxy Trans7, 10-Hexadecadienoylcoa from Mitochondria into Cytosol
   3-Hydroxy Trans7,10-Hexadecadienoyl Coenzyme A [mitochondria] <-> 3-Hydroxy Trans7,10-Hexadecadienoyl Coenzyme A [cytosol]
   Genes: DBI
   Evidence: PMID 20511713, 11859412, 16908521, 8001684

455. Fatty Acid Beta Oxidation Trans (C16:2->C14:2), Mitochondrial
   CoA + FAD + H2O + NAD+ + Trans7,10-Hexadecadienoyl Coenzyme A -> acetyl-CoA + FADH2 + H+ + NADH + Trans5,8Tetradecadienoyl Coenzyme A  (mitochondria)
   Genes: ACADVL and HADHA and HADHB
   Evidence: PMID 20195903, 20490924, 17143551

456. Fatty Acid Beta Oxidation (C14:2->C14:2Oh), Mitochondrial
   FAD + H2O + Trans5,8Tetradecadienoyl Coenzyme A -> FADH2 + 3-Hydroxy Trans5,8Tetradecadienoyl Coenzyme A  (mitochondria)
   Genes: ACADVL and HADHA
   Evidence: PMID 21281499

457. Transport of 3-Hydroxytetradeca Dienoyl Coenzyme A from Mitochondria into Cytosol
   3-Hydroxy Trans5,8Tetradecadienoyl Coenzyme A [mitochondria] <-> 3-Hydroxy Trans5,8Tetradecadienoyl Coenzyme A [cytosol]
   Genes: DBI
   Evidence: PMID 20511713, 11859412, 16908521, 8001684

458. Fatty Acid Beta Oxidation Trans (C14:2->C12:2), Mitochondrial
   CoA + FAD + H2O + NAD+ + Trans5,8Tetradecadienoyl Coenzyme A -> acetyl-CoA + FADH2 + H+ + NADH + Trans3,6Dodecadienoyl Coenzyme A  (mitochondria)
   Genes: ACADVL and HADHA and HADHB
   Evidence: PMID 20195903, 20490924, 17143551

459. Isomerization Trans (C12:2), Mitochondrial
   Trans3,6Dodecadienoyl Coenzyme A -> Trans2,6Dodecadienoyl Coenzyme A  (mitochondria)
   Genes: ECI1
   Evidence: PMID 15351645

460. Fatty Acid Beta Oxidation Trans (C12:2->C10:1), Mitochondrial
   CoA + H2O + NAD+ + Trans2,6Dodecadienoyl Coenzyme A -> acetyl-CoA + H+ + NADH + Trans4Decenoyl Coenzyme A  (mitochondria)
   Genes: ECHS1 and HADH and ACAA2
   Evidence: PMID 20195903, 20490924, 17143551

461. Fatty Acid Beta Oxidation Trans (C10:1->C10:2), Mitochondrial
   FAD + Trans4Decenoyl Coenzyme A -> FADH2 + Cis2Trans4Decadienoyl Coenzyme A  (mitochondria)
   Genes: ACADM
   Evidence: PMID 15337167

462. Fatty Acid Beta Oxidation Trans (C10:2->C10:1), Mitochondrial
   H+ + NADPH + Cis2Trans4Decadienoyl Coenzyme A -> NADP+ + trans-3-decenoyl-CoA  (mitochondria)
   Genes: DECR1
   Evidence: PMID 7818482

463. Hydrolysis of Trans7, 10-Hexadecadienoylcoa to 7Z, 10Z-Hexadecadienoic Acid, EC 3.1.2.2
   H2O + Trans7,10-Hexadecadienoyl Coenzyme A -> CoA + H+ + 7Z,10Z-Hexadecadienoic Acid  (mitochondria)
   Genes: ACOT7 or ACOT8 or ACOT13 or ACOT2
   Evidence: PMID 11755680

464. Transport of Glutaryl Coenzyme A from Mitochondria into Cytosol
   glutaryl-CoA [mitochondria] <-> glutaryl-CoA [cytosol]
   Genes: DBI
   Evidence: PMID 20511713, 11859412, 16908521, 8001684

465. Transport of Isovaleryl Coenzyme A from Mitochondria into Cytosol
   isovaleryl-CoA [mitochondria] -> isovaleryl-CoA [cytosol]
   Genes: DBI
   Evidence: PMID 20511713, 11859412, 16908521, 8001684
   MetaNetX MNXR100894

466. Uptake of Vaccenic Acid
   ATP [cytosol] + cis-vaccenic acid [extracellular] + CoA [cytosol] -> AMP [cytosol] + PPi [cytosol] + 11-Octadecenoyl Coenzyme A [cytosol]
   Genes: SLC27A5 or SLC27A6 or SLC27A1 or SLC27A2 or SLC27A3 or SLC27A4
   Evidence: PMID 16868315, 17901542, 16357361, 17495600
   MetaNetX MNXR102151

467. Activation of Succinate
   ATP + CoA + succinate -> AMP + PPi + succinyl-CoA  (cytosol)
   Evidence: PMID 16103133

468. Acylcoa Hydrolase, Cis, Cis-11, 14-Eicosadienoyl Coenzyme A, EC 3.1.2.2
   (11Z,14Z)-eicosadienoyl-CoA + H2O -> CoA + H+ + Cis,Cis-11,14-Eicosadienoic Acid  (cytosol)

469. Acylcoa Hydrolase, Cytosolic, EC 3.1.2.2
   H2O + hexanoyl-CoA <-> CoA + H+ + Hexanoate (N-C6:0)  (cytosol)
   MetaNetX MNXR99139

470. Hydrolysis of Tetradecadienoyl Coenzyme A to Cis-5, 8-Tetradecadienoic Acid, EC 3.1.2.2
   H2O + Tetradecadienoyl Coenzyme A -> CoA + H+ + Cia-5,8, Tetradecadienoic Acid  (cytosol)

471. Hydrolysis of Fatty Acyl Coenzyme A (14:1)
   H2O + Tetradecenoyl Coenzyme A (N-C14:1) -> (9E)-tetradecenoic acid + CoA + H+  (cytosol)
   Genes: ACOT1

472. Formation of Hexanoic Acid
   H2O + hexanoyl-CoA -> CoA + H+ + hexanoic acid  (cytosol)
   Evidence: PMID 8371066
   Note: https://www.springer.com/gp/book/9789400957800

473. Formation of 5-Hydroxy-Hexanoate
   H+ + hexanoic acid + NADPH + O2 -> H2O + NADP+ + 5-Hydroxyhexanoic Acid  (cytosol)
   Evidence: PMID 8371066
   Note: https://www.springer.com/gp/book/9789400957800

474. Formation of 7-Hydroxy-Octanoate
   H+ + NADPH + O2 + octanoic acid -> H2O + NADP+ + 7-Hydroxy-Octanoate  (cytosol)
   Evidence: PMID 8799296, 2094705

475. Formation of Ethylmalonyl Coa
   butyryl-CoA + CO2 -> H+ + Ethylmalonyl Coenzyme A  (cytosol)
   Evidence: PMID 500826, 8283379, 22133302, 8725270

476. Formation of Ethylmalonic Acid
   H2O + Ethylmalonyl Coenzyme A -> CoA + H+ + Ethylmalonic Acid  (cytosol)
   Evidence: PMID 500826, 8283379, 22133302, 8725270

477. Formation of Methyl-Succinyl Coa, EC 1.1.1.27
   Ethylmalonyl Coenzyme A -> Methyl-Succinyl Coenzyme A  (cytosol)
   Evidence: PMID 8799296, 2094705

478. Formation of Methyl-Succinate
   H2O + Methyl-Succinyl Coenzyme A -> CoA + H+ + Methyl-Succinate  (cytosol)
   Evidence: PMID 8799296, 2094705

479. Dehydrogenation of Heptadecanoyl Coa, EC 1.3.8.8
   FAD + heptadecanoyl-CoA -> FADH2 + Trans-Delta-2-Heptadecanoyl Coenzyme A  (mitochondria)
   Genes: ACADL
   Note: Harpers illustrated Biochemistry (2009) 28th edition ISBN:9781282335806

480. Hydrolysis of Heptadecenoyl Coa, EC 3.1.2.2
   H2O + Trans-Delta-2-Heptadecanoyl Coenzyme A -> CoA + H+ + Trans-Delta-2-Heptadecanoic Acid  (mitochondria)
   Genes: ACOT7 or ACOT8 or ACOT13 or ACOT2
   Evidence: PMID 11755680

481. Hydrolysis of Trans, Cis, Cis-2, 11, 14-Eicosatrienoyl Coenzyme A to Trans, Cis, Cis-2, 11, 14-Eicosatrienoic Acid, EC 3.1.2.2
   H2O + trans,cis,cis-2,11,14-eicosatrienoyl-CoA -> CoA + H+ + Trans,Cis,Cis-2,11,14-Eicosatrienoic Acid  (cytosol)
   Genes: ACOT7 or ACOT13 or ACOT11 or ACOT1
   Evidence: PMID 11755680

482. Peroxisomal Acyl Coenzyme A Thioesterase
   H2O + phytanoyl-CoA -> CoA + H+ + Phytanate  (peroxisome)
   Genes: ACOT2
   Evidence: PMID 10944470
   MetaNetX MNXR103328

483. Fatty Acid Activation (C16Br), Peroxisomal
   ATP + CoA + Phytanate -> AMP + phytanoyl-CoA + PPi  (peroxisome)
   Genes: SLC27A2
   Evidence: PMID 11591435
   MetaNetX MNXR99186